Cysteine and methionine metabolism in Gardnerella vaginalis
Subsystem of 2702.105 (emmamglass/Gardnerella_Pangenome), a genome-scale metabolic model of Gardnerella vaginalis. It holds 15 reactions and 17 genes.
The model file names no subsystems; reactions are grouped by the subsystem or pathway that their identifiers have in BiGG, VMH, KEGG or MetaCyc, so a group may be only a fragment of its pathway.
The model names genes by KEGG entries, such as gvg:HMPREF0421_20527. These are probably homologs, not this organism's own genes.

1. 3-Mercaptolactate:NAD+ oxidoreductase, EC 1.1.1.27
   3-Mercaptolactate + NAD ⇌ Mercaptopyruvate + NADH + H+  (cytosol)
   Genes: gvg:HMPREF0421_20527 or gvg:HMPREF0421_20719

2. CGT, EC 2.6.1.1, 2.6.1.3
   L-Glutamate + Mercaptopyruvate ⇌ 2-Oxoglutarate + L-Cysteine  (cytosol)
   Genes: gvg:HMPREF0421_20325

3. L-Cysteate:2-oxoglutarate aminotransferase, EC 2.6.1.1
   L-Cysteate + 2-Oxoglutarate ⇌ 3-Sulfopyruvate + L-Glutamate  (cytosol)
   Genes: gvg:HMPREF0421_20325

4. 3-Sulfino-L-Alanine:2-Oxoglutarate Aminotransferase, EC 2.6.1.1
   3-Sulfinoalanine + 2-Oxoglutarate ⇌ 3-Sulfinopyruvate + L-Glutamate  (cytosol)
   Genes: gvg:HMPREF0421_20325

5. 5'-methylthioadenosine nucleosidase, EC 3.2.2.16, 3.2.2.9
   5-Methylthioadenosine + H2O ⇌ 5-Methylthio-D-ribose + Adenine  (cytosol)
   Genes: gvg:HMPREF0421_20379 or gvg:HMPREF0421_20349

6. S-Adenosyl-L-homocysteine homocysteinylribohydrolase, EC 3.2.2.9
   H2O + S-Adenosyl-homocysteine ⇌ S-Ribosylhomocysteine + Adenine  (cytosol)
   Genes: gvg:HMPREF0421_20379 or gvg:HMPREF0421_20349

7. S-(5-deoxy-D-ribos-5-yl)-L-homocysteine homocysteine-lyase[(4S)-4,5-dihydroxypentan-2,3-dione-forming], EC 4.4.1.21
   S-Ribosylhomocysteine → N-(3-Oxododecanoyl)homoserine lactone + Homocysteine  (cytosol)
   Genes: gvg:HMPREF0421_20913

8. 5-Methyltetrahydropteroyltriglutamate---Homocysteine S-Methyltransferase, EC 2.1.1.14
   Homocysteine + 5-Methyltetrahydropteroyltri-L-glutamate → L-Methionine + Tetrahydropteroyltri-L-glutamate  (cytosol)
   Genes: gvh:HMPREF9231_0819

9. Methionine Adenosyltransferase, EC 2.5.1.6
   H2O + ATP + L-Methionine → Phosphate + PPi + S-Adenosyl-L-methionine + H+  (cytosol)
   Genes: gvg:HMPREF0421_20762

10. DNA (cytosine-5-)-methyltransferase, EC 2.1.1.37
   DNA cytosine + S-Adenosyl-L-methionine ⇌ DNA 5-methylcytosine + S-Adenosyl-homocysteine + H+  (cytosol)
   Genes: ank:AnaeK_3948 or gvg:HMPREF0421_21313

11. ADENOSYLHOMOCYSTEINASE-RXN, EC 3.3.1.1
   H2O + S-Adenosyl-homocysteine ⇌ Homocysteine + Adenosine  (cytosol)
   Genes: gvg:HMPREF0421_20382

12. 5-Methyltetrahydrofolate:L-homocysteine S-methyltransferase, EC 2.1.1.13
   Homocysteine + 5-Methyltetrahydrofolate ⇌ L-Methionine + Tetrahydrofolate  (cytosol)
   Genes: daa:AKL17_2636

13. Serine Acetyltransferase, EC 2.3.1.30
   Acetyl-CoA + L-Serine ⇌ CoA + O-Acetyl-L-serine  (cytosol)
   Genes: gvg:HMPREF0421_21032 or mpl:Mpal_1220

14. Cysteine Synthase, EC 2.5.1.47, 2.5.1.65
   H2S + O-Acetyl-L-serine → Acetate + L-Cysteine  (cytosol)
   Genes: gvg:HMPREF0421_21031 or pfla:Pflav_073950

15. L-Serine hydro-lyase (deaminating), EC 4.3.1.17
   L-Serine ⇌ Dehydroalanine + H2O  (cytosol)
   Genes: gvg:HMPREF0421_20456